A KEGG organism pathway
Organism: Streptococcus pyogenes MGAS6180 (serotype M28) (Prokaryotes > Bacteria > Bacilli > Streptococcus)
Projected from a reference pathway through KEGG orthologs, so not all of it need apply to this organism.

## Reaction sequence 1
Step 1: Ascorbate => L-Ascorbate 6-phosphate. Protein N(pi)-phospho-L-histidine + Ascorbate <=> Protein histidine + L-Ascorbate 6-phosphate (R07671, EC 2.7.1.194). Catalysed by ascorbate PTS system EIIA or EIIAB component: M28_Spy0148, M28_Spy1652; ascorbate PTS system EIIB component: M28_Spy0147, M28_Spy1651; ascorbate PTS system EIIC component: M28_Spy0146, M28_Spy1650.
Step 2: L-Ascorbate 6-phosphate => 3-Dehydro-L-gulonate 6-phosphate. L-Ascorbate 6-phosphate + H2O <=> 3-Dehydro-L-gulonate 6-phosphate (R07677, EC 3.1.1.-). Catalysed by L-ascorbate 6-phosphate lactonase: M28_Spy0154.
Step 3: 3-Dehydro-L-gulonate 6-phosphate => L-Xylulose 5-phosphate. 3-Dehydro-L-gulonate 6-phosphate + H+ <=> L-Xylulose 5-phosphate + CO2 (R07125, EC 4.1.1.85). Catalysed by 3-dehydro-L-gulonate-6-phosphate decarboxylase: M28_Spy0149.
Step 4: L-Xylulose 5-phosphate => L-Ribulose 5-phosphate. L-Ribulose 5-phosphate <=> L-Xylulose 5-phosphate (R03244, EC 5.1.3.22). Catalysed by L-ribulose-5-phosphate 3-epimerase: M28_Spy0150.
Step 5: L-Ribulose 5-phosphate <=> D-Xylulose 5-phosphate (R05850, EC 5.1.3.4). Catalysed by L-ribulose-5-phosphate 4-epimerase: araD (M28_Spy0151).

## Further reactions
- UDP-glucose => UDP-glucuronate. UDP-glucose + H2O + 2 NAD+ <=> UDP-glucuronate + 2 NADH + 2 H+ (R00286, EC 1.1.1.22). Catalysed by UDPglucose 6-dehydrogenase: M28_Spy0437, hasB (M28_Spy1885).

The pathway described above: Ascorbate and aldarate metabolism - Streptococcus pyogenes MGAS6180 (serotype M28)
KEGG pathway spb00053
Class: Metabolism > Carbohydrate metabolism

## Modules complete in this genome
- Ascorbate degradation, ascorbate => D-xylulose-5P (M00550)
